Generated from BioCyc Pathway/Genome Database (SystemsBioinformatics/pub-data): lipoate biosynthesis and incorporation (yeast)
Organism: an organism or community that the file does not name
3 reactions and 1 gene.
The model file names no subsystems; reactions are grouped by the subsystem or pathway that their identifiers have in BiGG, VMH, KEGG or MetaCyc, so a group may be only a fragment of its pathway.

1. RXN-14957, EC 2.8.1.8
   a [pyruvate dehydrogenase E2 protein] N6-octanoyl-L-lysine + 2 a reduced [2Fe-2S] ferredoxin + 2 a sulfurated + 2 S-adenosyl-L-methionine <=> 2 an oxidized [2Fe-2S] ferredoxin + a [pyruvate dehydrogenase E2 protein] N6-lipoyl-L-lysine + 2 an unsulfurated + 2 L-methionine + 2 5'-deoxyadenosine  (CCO-CYTOSOL)
   Genes: BP0106
   Note: BIOCYC: RXN-14957

2. RXN-14950, EC 2.8.1.8
   a [glycine-cleavage complex H protein] N6-octanoyl-L-lysine + 2 a reduced [2Fe-2S] ferredoxin + 2 a sulfurated + 2 S-adenosyl-L-methionine <=> a [glycine-cleavage complex H protein] N6-lipoyl-L-lysine + 2 an oxidized [2Fe-2S] ferredoxin + 2 an unsulfurated + 2 L-methionine + 2 5'-deoxyadenosine  (CCO-CYTOSOL)
   Genes: BP0106
   Note: BIOCYC: RXN-14950

3. RXN-14959, EC 2.8.1.8
   a [2-oxoglutarate-dehydrogenase E2 protein] N6-octanoyl-L-lysine + 2 a reduced [2Fe-2S] ferredoxin + 2 a sulfurated + 2 S-adenosyl-L-methionine <=> 2 an oxidized [2Fe-2S] ferredoxin + a [2-oxoglutarate dehydrogenase E2 protein] N6-lipoyl-L-lysine + 2 an unsulfurated + 2 L-methionine + 2 5'-deoxyadenosine  (CCO-CYTOSOL)
   Genes: BP0106
   Note: BIOCYC: RXN-14959